Glutathione metabolism in Tetrapisispora phaffii (strain ATCC 24235 / CBS 4417 / NBRC 1672 / NRRL Y-8282 / UCD 70-5)
Subsystem of Path2Models BMID000000142237, a genome-scale metabolic model of Tetrapisispora phaffii (strain ATCC 24235 / CBS 4417 / NBRC 1672 / NRRL Y-8282 / UCD 70-5). It holds 22 reactions and 20 genes.
The model assigns no subsystems; reactions are grouped by the KEGG pathway of their KEGG reaction, so a group may be only a fragment of its pathway. Arrows are two-way because the pipeline did not curate directions.

- H(+) + 6-O-phosphono-D-glucono-1,5-lactone + NADPH <-> NADP(+) + beta-D-glucose 6-phosphate(2-) in the intracellular. D-glucose-6-phosphate:NADP+ 1-oxidoreductase (EC 1.1.1.49), encoded by ZWF1. KEGG R00835, R02736.
- CO(2) + D-ribulose 5-phosphate(2-) + NADPH <-> 6-phosphonatooxy-D-gluconate + NADP(+) in the intracellular. 6-phospho-D-gluconate:NADP+ 2-oxidoreductase (decarboxylating) (EC 1.1.1.-, 1.1.1.44), encoded by TPHA0A05350. KEGG R01528.
- CO(2) + 2-oxoglutarate + NADPH <-> NADP(+) + isocitrate(3-) in the intracellular. Isocitrate:NADP+ oxidoreductase (decarboxylating) (EC 1.1.1.42), encoded by IDP1 or TPHA0B03660 or IDH1 or TPHA0E01480 or IDH2. KEGG R00267.
- H(+) + glutathione disulfide(2-) + NADPH <-> NADP(+) + 2 glutathione in the intracellular. glutathione:NADP+ oxidoreductase (EC 1.6.4.2, 1.8.1.7), encoded by GLR1. KEGG R00115.
- hydrogen peroxide + 2 glutathione <-> glutathione disulfide(2-) + 2 H2O in the intracellular. glutathione:hydrogen-peroxide oxidoreductase (EC 1.11.1.9), encoded by TPHA0J02050. KEGG R00274.
- H(+) + glutathione + ADP + phosphate <-> glycine + ATP + L-gamma-glutamyl-L-cysteinate(1-) in the intracellular. gamma-L-glutamyl-L-cysteine:glycine ligase (ADP-forming) (EC 6.3.2.3), encoded by GSH2. KEGG R00497.
- H(+) + L-gamma-glutamyl-L-cysteinate(1-) + ADP + phosphate <-> ATP + L-cysteine zwitterion + L-glutamate in the intracellular. L-glutamate:L-cysteine gamma-ligase (ADP-forming) (EC 6.3.2.2), encoded by GSH1. KEGG R00894.
- H2O + L-cysteinylglycine <-> glycine + L-cysteine zwitterion in the intracellular. L-cysteinylglycine dipeptidase (EC 3.4.11.1, 3.4.11.2, 3.4.11.23, 3.4.13.-, 3.4.13.18, 3.4.13.3), encoded by DUG1. KEGG R00899.
- H2O + R-S-Cysteinylglycine <-> S-alkyl-L-cysteine + glycine in the intracellular. R04951 (EC 3.4.11.1, 3.4.11.2, 3.4.11.23, 3.4.13.-), encoded by DUG1. KEGG R04951.
- H2O + R-S-Glutathione <-> H(+) + R-S-Cysteinylglycine + L-glutamate in the intracellular. (5-Glutamyl)-peptide:amino-acid 5-glutamyltransferase (EC 2.3.2.2), encoded by ECM38. KEGG R03916.
- H2O + glutathione <-> L-cysteinylglycine + L-glutamate in the intracellular. glutathione gamma-glutamylaminopeptidase (EC 2.3.2.2, 3.4.11.4, 3.4.19.13), encoded by ECM38. KEGG R00494.
- H(+) + an L-amino acid + glutathione <-> 5-L-glutamyl amino acid + L-cysteinylglycine in the intracellular. glutathione:L-amino-acid 5-glutamyltransferase (EC 2.3.2.2), encoded by ECM38. KEGG R01262.
- 2 H2O + ATP + 5-oxo-L-prolinate <-> H(+) + ADP + L-glutamate + phosphate in the intracellular. 5-oxo-L-proline amidohydrolase (ATP-hydrolysing) (EC 3.5.2.9), encoded by OXP1. KEGG R00251.
- hexyl group + R-S-Glutathione <-> glutathione + RX in the intracellular. RX:glutathione R-transferase (EC 2.5.1.18), encoded by URE2. KEGG R03522.
- H(+) + trypanothione disulfide(1+) + NADPH <-> trypanothione(1+) + NADP(+) in the intracellular. trypanathione:NADP+ oxidoreductase (EC 1.8.1.12), encoded by TPHA0E03210 or TPHA0J00970 or TPHA0K00840. KEGG R03821.
- H2O + 2'-deoxyribonucleoside diphosphate + trypanothione disulfide(1+) <-> trypanothione(1+) + ribonucleoside diphosphate in the intracellular. 2'-deoxyribonucleoside-diphosphate:trypanothione-disulfide 2'-oxidoreductase (EC 1.17.4.1), encoded by TPHA0E03210 or TPHA0J00970 or TPHA0K00840. KEGG R08364.
- H2O + trypanothione disulfide(1+) + a primary alcohol <-> trypanothione(1+) + alkyl hydroperoxide in the intracellular. trypanothione:hydroperoxide oxidoreductase (EC 1.11.1.15), encoded by TPHA0E03210 or TPHA0J00970 or TPHA0K00840. KEGG R08362.
- H2O + 2'-deoxyribonucleoside diphosphate + Tryparedoxin disulfide <-> ribonucleoside diphosphate + Tryparedoxin in the intracellular. 2'-deoxyribonucleoside-diphosphate:tryparedoxin-disulfide 2'-oxidoreductase (EC 1.17.4.1), encoded by TPHA0E03210 or TPHA0J00970 or TPHA0K00840. KEGG R08363.
- H(+) + L-ornithinium(1+) <-> putrescine + CO(2) in the intracellular. L-ornithine carboxy-lyase (putrescine-forming) (EC 4.1.1.17), encoded by SPE1. KEGG R00670.
- H(+) + spermidine(3+) + 5'-S-methyl-5'-thioadenosine <-> putrescine + S-adenosylmethioninaminium in the intracellular. S-adenosylmethioninamine:putrescine 3-aminopropyltransferase (EC 2.5.1.16), encoded by SPE3. KEGG R01920.
- H(+) + 5'-S-methyl-5'-thioadenosine + spermine(4+) <-> spermidine(3+) + S-adenosylmethioninaminium in the intracellular. S-adenosylmethioninamine:spermidine 3-aminopropyltransferase (EC 2.5.1.16, 2.5.1.22), encoded by SPE3. KEGG R02869.
- H(+) + 5'-S-methyl-5'-thioadenosine + aminopropylcadaverine <-> S-adenosylmethioninaminium + cadaverine in the intracellular. S-adenosylmethioninamine:cadaverine 3-aminopropyltransferase (EC 2.5.1.16), encoded by SPE3. KEGG R08359.

Genes: TPHA0A05350, ZWF1, SPE3, SPE1, ECM38, TPHA0J02050, IDP1, TPHA0B03660, IDH1, TPHA0E01480, IDH2, GSH2, GSH1, OXP1, URE2, GLR1, TPHA0E03210, TPHA0J00970, TPHA0K00840, DUG1